Fatty Acid Degradation in an organism or community that the file does not name
Subsystem of GCF_001425355 (apachecolab/GEM-Generation-Pipeline), a genome-scale metabolic model of an organism or community that the file does not name. It holds 5 reactions and 4 genes.
The model file names no subsystems; reactions are grouped by the subsystem or pathway that their identifiers have in BiGG, VMH, KEGG or MetaCyc, so a group may be only a fragment of its pathway.

- Crotonoyl-CoA + H+ + NADH -> Butanoyl-CoA + NAD+ in the cytosol. Acyl-CoA dehydrogenase (butanoyl-CoA) (EC 1.3.1.44, 1.3.1.9, 1.3.99.2), encoded by WP_055983382.1 or WP_055986913.1 or WP_055987040.1.
- H+ + Trans-Hex-2-enoyl-CoA + NADH <-> Hexanoyl-CoA (n-C6:0CoA) + NAD+ in the cytosol. Acyl-CoA dehydrogenase (hexanoyl-CoA) (EC 1.3.1.44), encoded by WP_055983382.1.
- NAD+ + Octanoyl-CoA (n-C8:0CoA) <-> H+ + NADH + Trans-Oct-2-enoyl-CoA in the cytosol. Acyl-CoA dehydrogenase (octanoyl-CoA) (EC 1.3.99.3), encoded by WP_055983382.1.
- NAD+ + Tetradecanoyl-CoA (n-C14:0CoA) <-> H+ + NADH + Trans-Tetradec-2-enoyl-CoA in the cytosol. Acyl-CoA dehydrogenase (tetradecanoyl-CoA) (EC 1.3.99.3), encoded by WP_055983382.1.
- (S)-3-Hydroxybutanoyl-CoA + 4 H+ -> Crotonyl-CoA + H2O in the cytosol. HBCH, encoded by WP_082504887.1.

Genes: WP_055983382.1, WP_055986913.1, WP_055987040.1, WP_082504887.1